Cardiolipin Biosynthesis CL(22:5(7Z,10Z,13Z,16Z,19Z)/20:2(11Z,14Z)/16:0/20:3(11Z,14Z,17Z)) (SMP0713731)

Organism: Rattus norvegicus
Category: Metabolite Pathway / Metabolic

Summary:
Cardiolipin (CL) is an important component of the inner mitochondrial membrane where it constitutes about 20% of the total lipid composition. It is essential for the optimal function of numerous enzymes that are involved in mitochondrial energy metabolism (Wikipedia). Cardiolipin biosynthesis occurs mainly in the mitochondria, but there also exists an alternative synthesis route for CDP-diacylglycerol that takes place in the endoplasmic reticulum. This second route may supplement this pathway. All membrane-localized enzymes are coloured dark green in the image. First, dihydroxyacetone phosphate (or glycerone phosphate) from glycolysis is used by the cytosolic enzyme glycerol-3-phosphate dehydrogenase [NAD(+)] to synthesize sn-glycerol 3-phosphate. Second, the mitochondrial outer membrane enzyme glycerol-3-phosphate acyltransferase esterifies an acyl-group to the sn-1 position of sn-glycerol 3-phosphate to form 1-acyl-sn-glycerol 3-phosphate (lysophosphatidic acid or LPA). Third, the enzyme 1-acyl-sn-glycerol-3-phosphate acyltransferase converts LPA into phosphatidic acid (PA or 1,2-diacyl-sn-glycerol 3-phosphate) by esterifying an acyl-group to the sn-2 position of the glycerol backbone. PA is then transferred to the inner mitochondrial membrane to continue cardiolipin synthesis. Fourth, magnesium-dependent phosphatidate cytidylyltransferase catalyzes the conversion of PA into CDP-diacylglycerol. Fifth, CDP-diacylglycerol--glycerol-3-phosphate 3-phosphatidyltransferase synthesizes phosphatidylglycerophosphate (PGP). Sixth, phosphatidylglycerophosphatase and protein-tyrosine phosphatase dephosphorylates PGP to form phosphatidylglycerol (PG). Last, cardiolipin synthase catalyzes the synthesis of cardiolipin by transferring a phosphatidyl group from a second CDP-diacylglycerol to PG. It requires a divalent metal cation cofactor.

References:
PMID 15057822, PMID 22673903, PMID 15489334, PMID 15632090